One subsystem of 1535.0 (lanl/friendlyNets), a genome-scale metabolic model of [Clostridium] leptum: 3 reactions and 7 genes.
The model file names no subsystems; reactions are grouped by the subsystem or pathway that their identifiers have in BiGG, VMH, KEGG or MetaCyc, so a group may be only a fragment of its pathway.

reaction | equation | compartment | EC | gene rule | PMID
(R,R)-tartrate hydro-lyase (oxaloacetate-forming) | Tartrate → H2O + Oxaloacetate | cytosol | 4.2.1.32 | WP_117755784.1 or WP_003527627.1 | -
4-hydroxy-2-oxoglutarate glyoxylate-lyase (pyruvate-forming) | 4-Hydroxy-2-oxoglutarate ⇌ Glyoxalate + Pyruvate | cytosol | 4.1.3.16, 4.1.3.42 | WP_117755079.1 and WP_117755079.1 | -
2-Phosphoglycolate phosphohydrolase | 2-Phosphoglycolate + H2O → Glycolate + Phosphate | cytosol | 3.1.3.18 | WP_003527630.1 or WP_044928837.1 or WP_022236184.1 or WP_003529087.1 | -

Subsystem: Glyoxylate and dicarboxylate metabolism